Generated by homology with MetaCyc database (JunGeng/Microbiota-D3): L-serine biosynthesis I
Organism: Bacteroides fragilis YCH46
3 reactions and 3 genes.

- 3-phospho-L-serine + H2O -> phosphate + L-serine in the system. 3-phospho-L-serine phosphatase;3-phosphoserine phosphatase;L-3-phosphoserine phosphatase (EC 3.1.3.3), encoded by YP_099581.1.
- 2-oxoglutarate + 3-phospho-L-serine <-> 3-phosphooxypyruvate + L-glutamate in the system. phosphoserine transaminase;phosphoserine aminotransferase;3-phosphoserine aminotransferase (EC 2.6.1.52), encoded by YP_099299.1.
- 3-phospho-D-glycerate + NAD+ <-> 3-phosphooxypyruvate + NADH + H+ in the system. D-3-phosphoglycerate dehydrogenase (EC 1.1.1.95), encoded by YP_099300.1.

Genes: YP_099581.1, YP_099299.1, YP_099300.1